A KEGG organism pathway
Organism: Acinetobacter sp. A1-4-2 (Prokaryotes > Bacteria > other Gammaproteobacteria > Acinetobacter)
Projected from a reference pathway through KEGG orthologs, so not all of it need apply to this organism.
Only part of this genome's gene assignments is listed here.

## Reactions
- L-Alanine <=> D-Alanine (R00401, EC 5.1.1.1). Catalysed by alanine racemase: alr (ABJ384_08105), alr (ABJ384_11560).
- D-Glutamate => UDP-N-acetylmuramoyl-L-alanyl-D-glutamate. ATP + UDP-N-acetylmuramoyl-L-alanine + D-Glutamate <=> ADP + Orthophosphate + UDP-N-acetylmuramoyl-L-alanyl-D-glutamate (R02783, EC 6.3.2.9). Catalysed by UDP-N-acetylmuramoylalanine--D-glutamate ligase: murD (ABJ384_13505).
- L-Glutamate <=> D-Glutamate (R00260, EC 5.1.1.3). Catalysed by glutamate racemase: murI (ABJ384_13115).
- LL-2,6-Diaminoheptanedioate <=> meso-2,6-Diaminoheptanedioate (R02735, EC 5.1.1.7). Catalysed by diaminopimelate epimerase: dapF (ABJ384_10055).

The pathway described above: D-Amino acid metabolism - Acinetobacter sp. A1-4-2
KEGG pathway acaz00470
Class: Metabolism > Metabolism of other amino acids
